One subsystem of bin_7_metaspades (gzampieri/coco_paper), a genome-scale metabolic model of an organism or community that the file does not name: 72 reactions and 61 genes.
The model file names no subsystems; reactions are grouped by the subsystem or pathway that their identifiers have in BiGG, VMH, KEGG or MetaCyc, so a group may be only a fragment of its pathway.

1. 5 Methylthio D ribose transport inout via proton symport
   5-Methylthio-D-ribose [extracellular space] + H+ [extracellular space] <-> 5-Methylthio-D-ribose [cytosol] + H+ [cytosol]

2. 4 aminobenzoate extracellular to cytosol
   4-Aminobenzoate [extracellular space] <-> 4-Aminobenzoate [cytosol]

3. N-Acetyl-D-glucosamine transport via PEP:Pyr PTS
   Phosphoenolpyruvate [cytosol] + N-Acetyl-D-glucosamine [extracellular space] -> N-Acetyl-D-glucosamine 6-phosphate [cytosol] + Pyruvate [cytosol]
   Genes: bin_7_metaspades__3_173

4. N acetyl D mannosamine proton symport
   N-Acetyl-D-mannosamine [extracellular space] + H+ [extracellular space] -> N-Acetyl-D-mannosamine [cytosol] + H+ [cytosol]

5. L-alanine transport via ABC system
   ATP [cytosol] + H2O [cytosol] + L-Alanine [extracellular space] -> ADP [cytosol] + L-Alanine [cytosol] + H+ [cytosol] + Phosphate [cytosol]
   Genes: (bin_7_metaspades__10_2 and bin_7_metaspades__10_4) or (bin_7_metaspades__10_1 and bin_7_metaspades__10_2 and bin_7_metaspades__10_3 and bin_7_metaspades__10_4 and bin_7_metaspades__10_5)

6. L-arabinose transport via ABC system, EC 3.6.3.17
   ATP [cytosol] + H2O [cytosol] + L-Arabinose [extracellular space] -> ADP [cytosol] + L-Arabinose [cytosol] + H+ [cytosol] + Phosphate [cytosol]
   Genes: bin_7_metaspades__5_17

7. L-arabinose transport via proton symport
   L-Arabinose [extracellular space] + H+ [extracellular space] <-> L-Arabinose [cytosol] + H+ [cytosol]

8. Beta Alanine transport in via proton symport
   Beta-Alanine [extracellular space] + H+ [extracellular space] -> Beta-Alanine [cytosol] + H+ [cytosol]

9. R R  butanediol transport
   R R 2 3 Butanediol [cytosol] <-> R R 2 3 Butanediol [extracellular space]

10. Calcium efflux  via ABC system, EC 3.6.3, 3.6.3.8
   ATP [cytosol] + Calcium [cytosol] + H2O [cytosol] -> ADP [cytosol] + H+ [cytosol] + Phosphate [cytosol] + Calcium [extracellular space]
   Genes: bin_7_metaspades__7_35

11. Cadmium transport out via ABC system, EC 3.6.3.46
   ATP [cytosol] + Cadmium [cytosol] + H2O [cytosol] -> ADP [cytosol] + H+ [cytosol] + Phosphate [cytosol] + Cadmium [extracellular space]
   Genes: bin_7_metaspades__1_51 or bin_7_metaspades__5_74

12. Chloride transport via proton antiport (2:1) (periplasm)
   H+ [cytosol] + 2 Chloride [extracellular space] <-> 2 Chloride [cytosol] + H+ [extracellular space]

13. Cobalt transport via ABC system
   ATP [cytosol] + H2O [cytosol] + Co2+ [extracellular space] -> ADP [cytosol] + Co2+ [cytosol] + H+ [cytosol] + Phosphate [cytosol]
   Genes: bin_7_metaspades__17_19 or bin_7_metaspades__17_20 or (bin_7_metaspades__17_19 and bin_7_metaspades__17_20 and bin_7_metaspades__17_21)

14. COAt
   CoA [extracellular space] <-> CoA [cytosol]

15. Copper export via ATPase, EC 3.6.3.4
   ATP [cytosol] + Cu2+ [cytosol] + H2O [cytosol] -> ADP [cytosol] + H+ [cytosol] + Phosphate [cytosol] + Cu2+ [extracellular space]
   Genes: bin_7_metaspades__6_2

16. Cys Gly transport in via symport
   Cys-Gly [extracellular space] + H+ [extracellular space] -> Cys-Gly [cytosol] + H+ [cytosol]

17. Cytidine transport in via proton symport
   Cytidine [extracellular space] + H+ [extracellular space] -> Cytidine [cytosol] + H+ [cytosol]

18. Dodecanoate transport via proton symport
   Dodecanoate (n-C12:0) [periplasm] + H+ [periplasm] -> Dodecanoate (n-C12:0) [cytosol] + H+ [cytosol]

19. Iron (II) transport via ABC system
   ATP [cytosol] + H2O [cytosol] + Fe2+ [extracellular space] -> ADP [cytosol] + Fe2+ [cytosol] + H+ [cytosol] + Phosphate [cytosol]
   Genes: bin_7_metaspades__1_335 or bin_7_metaspades__3_168 or bin_7_metaspades__3_55 or bin_7_metaspades__4_109 or (bin_7_metaspades__3_54 and bin_7_metaspades__3_55)

20. Iron (III) transport via ABC system, EC 3.6.3.30
   ATP [cytosol] + H2O [cytosol] + Fe3+ [extracellular space] -> ADP [cytosol] + Fe3+ [cytosol] + H+ [cytosol] + Phosphate [cytosol]
   Genes: bin_7_metaspades__5_50 or bin_7_metaspades__5_51 or (bin_7_metaspades__5_50 and bin_7_metaspades__5_51)

21. Iron  III  dicitrate transport via ABC system
   ATP [cytosol] + H2O [cytosol] + 2 Citrate [extracellular space] + Fe3+ [extracellular space] -> ADP [cytosol] + 2 Citrate [cytosol] + Fe3+ [cytosol] + H+ [cytosol] + Phosphate [cytosol]
   Genes: bin_7_metaspades__5_51

22. D-fructose transport via PEP:Pyr PTS
   Phosphoenolpyruvate [cytosol] + D-Fructose [extracellular space] -> D-Fructose 1-phosphate [cytosol] + Pyruvate [cytosol]
   Genes: bin_7_metaspades__3_173

23. D-galactose transport via ABC system, EC 3.6.3.17
   ATP [cytosol] + H2O [cytosol] + D-Galactose [extracellular space] -> ADP [cytosol] + D-Galactose [cytosol] + H+ [cytosol] + Phosphate [cytosol]
   Genes: bin_7_metaspades__1_125

24. Galactitol transport via PEP:Pyr PTS
   Phosphoenolpyruvate [cytosol] + Galactitol [extracellular space] -> Galactitol 1-phosphate [cytosol] + Pyruvate [cytosol]
   Genes: bin_7_metaspades__3_173

25. D-galacturonate transport via proton symport, reversible
   D-Galacturonate [extracellular space] + H+ [extracellular space] <-> D-Galacturonate [cytosol] + H+ [cytosol]

26. D-glucosamine transport via PEP:Pyr PTS
   Phosphoenolpyruvate [cytosol] + D-Glucosamine [extracellular space] -> D-Glucosamine 6-phosphate [cytosol] + Pyruvate [cytosol]
   Genes: bin_7_metaspades__3_173

27. D-glucose transport via ABC system, EC 3.6.3.17
   ATP [cytosol] + H2O [cytosol] + D-Glucose [extracellular space] -> ADP [cytosol] + D-Glucose [cytosol] + H+ [cytosol] + Phosphate [cytosol]
   Genes: bin_7_metaspades__1_125 or (bin_7_metaspades__4_122 and bin_7_metaspades__4_123)

28. D-glucose transport via PEP:Pyr PTS
   Phosphoenolpyruvate [cytosol] + D-Glucose [extracellular space] -> D-Glucose 6-phosphate [cytosol] + Pyruvate [cytosol]
   Genes: bin_7_metaspades__3_173

29. L-glutamine transport via ABC system, EC 3.6.3.21
   ATP [cytosol] + H2O [cytosol] + L-Glutamine [extracellular space] -> ADP [cytosol] + L-Glutamine [cytosol] + H+ [cytosol] + Phosphate [cytosol]
   Genes: bin_7_metaspades__4_81 or (bin_7_metaspades__10_16 and bin_7_metaspades__10_17) or (bin_7_metaspades__10_17 and bin_7_metaspades__4_79)

30. L-glutamate transport via ABC system, EC 3.6.3.21
   ATP [cytosol] + H2O [cytosol] + L-Glutamate [extracellular space] -> ADP [cytosol] + L-Glutamate [cytosol] + H+ [cytosol] + Phosphate [cytosol]
   Genes: bin_7_metaspades__10_17 and bin_7_metaspades__4_80

31. Glycine betaine transport via ABC system
   ATP [cytosol] + H2O [cytosol] + Glycine betaine [extracellular space] -> ADP [cytosol] + Glycine betaine [cytosol] + H+ [cytosol] + Phosphate [cytosol]
   Genes: bin_7_metaspades__1_158 or bin_7_metaspades__4_78 or bin_7_metaspades__8_23

32. Glycine betaine transport via proton symport, reversible
   Glycine betaine [extracellular space] + H+ [extracellular space] <-> Glycine betaine [cytosol] + H+ [cytosol]

33. Sn-Glycerol 3-phosphate transport via ABC system, EC 3.6.3.20
   ATP [cytosol] + H2O [cytosol] + Glycerol 3-phosphate [extracellular space] -> ADP [cytosol] + Glycerol 3-phosphate [cytosol] + H+ [cytosol] + Phosphate [cytosol]
   Genes: bin_7_metaspades__4_124 or bin_7_metaspades__9_27 or (bin_7_metaspades__4_122 and bin_7_metaspades__6_91)

34. Mercury transport
   Hg2+ [extracellular space] <-> Hg2+ [cytosol]
   Genes: bin_7_metaspades__6_1

35. L-histidine transport via ABC system, EC 3.6.3.21
   ATP [cytosol] + H2O [cytosol] + L-Histidine [extracellular space] -> ADP [cytosol] + H+ [cytosol] + L-Histidine [cytosol] + Phosphate [cytosol]
   Genes: bin_7_metaspades__4_81

36. Indoleacetaldehyde transport  extracellular
   Indole 3 acetaldehyde [cytosol] <-> Indole 3 acetaldehyde [extracellular space]

37. L-isoleucine transport via ABC system
   ATP [cytosol] + H2O [cytosol] + L-Isoleucine [extracellular space] -> ADP [cytosol] + H+ [cytosol] + L-Isoleucine [cytosol] + Phosphate [cytosol]
   Genes: (bin_7_metaspades__10_2 and bin_7_metaspades__10_4) or (bin_7_metaspades__10_1 and bin_7_metaspades__10_2 and bin_7_metaspades__10_3 and bin_7_metaspades__10_4 and bin_7_metaspades__10_5)

38. Inosine transport in via proton symport
   H+ [extracellular space] + Inosine [extracellular space] -> H+ [cytosol] + Inosine [cytosol]

39. Lactose transport via ABC system (import)
   ATP [cytosol] + H2O [cytosol] + Lactose [extracellular space] -> ADP [cytosol] + H+ [cytosol] + Lactose [cytosol] + Phosphate [cytosol]
   Genes: (bin_7_metaspades__1_115 and bin_7_metaspades__1_126) or (bin_7_metaspades__4_123 and bin_7_metaspades__9_27)

40. L-leucine transport via ABC system
   ATP [cytosol] + H2O [cytosol] + L-Leucine [extracellular space] -> ADP [cytosol] + H+ [cytosol] + L-Leucine [cytosol] + Phosphate [cytosol]
   Genes: (bin_7_metaspades__10_2 and bin_7_metaspades__10_4) or (bin_7_metaspades__10_1 and bin_7_metaspades__10_2 and bin_7_metaspades__10_3 and bin_7_metaspades__10_4 and bin_7_metaspades__10_5)

41. L-leucine transport in via sodium symport
   L-Leucine [periplasm] + Sodium [periplasm] <-> L-Leucine [cytosol] + Sodium [cytosol]

42. Maltose transport via ABC system, EC 3.6.3.19
   ATP [cytosol] + H2O [cytosol] + Maltose [extracellular space] -> ADP [cytosol] + H+ [cytosol] + Maltose [cytosol] + Phosphate [cytosol]
   Genes: bin_7_metaspades__1_125 or bin_7_metaspades__1_127 or bin_7_metaspades__1_90 or (bin_7_metaspades__4_122 and bin_7_metaspades__4_123) or (bin_7_metaspades__4_122 and bin_7_metaspades__6_91)

43. MALTHPabc
   ATP [cytosol] + H2O [cytosol] + Maltoheptaose [extracellular space] -> ADP [cytosol] + H+ [cytosol] + Maltoheptaose [cytosol] + Phosphate [cytosol]
   Genes: bin_7_metaspades__4_122 and bin_7_metaspades__4_123

44. Maltotriose transport via ABC system, EC 3.6.3
   ATP [cytosol] + H2O [cytosol] + Maltotriose [extracellular space] -> ADP [cytosol] + H+ [cytosol] + Maltotriose [cytosol] + Phosphate [cytosol]
   Genes: bin_7_metaspades__1_125

45. MAN1P transport inout via proton symport
   H+ [extracellular space] + D-Mannose 1-phosphate [extracellular space] <-> H+ [cytosol] + D-Mannose 1-phosphate [cytosol]

46. D-mannose transport via PEP:Pyr PTS
   Phosphoenolpyruvate [cytosol] + D-Mannose [extracellular space] -> D-Mannose 6-phosphate [cytosol] + Pyruvate [cytosol]
   Genes: bin_7_metaspades__3_173

47. Melibiose transport via ABC system (import)
   ATP [cytosol] + H2O [cytosol] + Melibiose [extracellular space] -> ADP [cytosol] + H+ [cytosol] + Melibiose [cytosol] + Phosphate [cytosol]
   Genes: bin_7_metaspades__1_125

48. L-methionine transport via ABC system
   ATP [cytosol] + H2O [cytosol] + L-Methionine [extracellular space] -> ADP [cytosol] + H+ [cytosol] + L-Methionine [cytosol] + Phosphate [cytosol]
   Genes: bin_7_metaspades__13_15 or bin_7_metaspades__2_297

49. Magnesium transport via ABC system, EC 3.6.3.2
   ATP [cytosol] + H2O [cytosol] + Magnesium [extracellular space] -> ADP [cytosol] + H+ [cytosol] + Magnesium [cytosol] + Phosphate [cytosol]
   Genes: bin_7_metaspades__2_388

50. Manganese transport via ABC system, EC 3.6.3.35
   ATP [cytosol] + H2O [cytosol] + Mn2+ [extracellular space] -> ADP [cytosol] + H+ [cytosol] + Mn2+ [cytosol] + Phosphate [cytosol]
   Genes: bin_7_metaspades__5_156

51. Molybdate transport via ABC system, EC 3.6.3.29
   ATP [cytosol] + H2O [cytosol] + Molybdate [extracellular space] -> ADP [cytosol] + H+ [cytosol] + Molybdate [cytosol] + Phosphate [cytosol]
   Genes: bin_7_metaspades__22_5 or bin_7_metaspades__22_7 or bin_7_metaspades__22_8 or bin_7_metaspades__22_9 or (bin_7_metaspades__22_7 and bin_7_metaspades__22_8) or (bin_7_metaspades__22_7 and bin_7_metaspades__22_9) or (bin_7_metaspades__22_8 and bin_7_metaspades__22_9) or (bin_7_metaspades__22_7 and bin_7_metaspades__22_8 and bin_7_metaspades__22_9)

52. Methanesulfonate transport via ABC system
   ATP [cytosol] + H2O [cytosol] + Methanesulfonate [extracellular space] -> ADP [cytosol] + H+ [cytosol] + Methanesulfonate [cytosol] + Phosphate [cytosol]
   Genes: bin_7_metaspades__5_55

53. Nickel transport via ABC system, EC 3.6.3.24
   ATP [cytosol] + H2O [cytosol] + Nickel [extracellular space] -> ADP [cytosol] + H+ [cytosol] + Nickel [cytosol] + Phosphate [cytosol]
   Genes: bin_7_metaspades__2_297

54. Octadecanoate transport via proton symport
   H+ [periplasm] + Octadecanoate (n-C18:0) [periplasm] -> H+ [cytosol] + Octadecanoate (n-C18:0) [cytosol]

55. Octadecenoate transport via proton symport
   H+ [periplasm] + Octadecenoate (n-C18:1) [periplasm] -> H+ [cytosol] + Octadecenoate (n-C18:1) [cytosol]

56. L-proline transport via ABC system
   ATP [cytosol] + H2O [cytosol] + L-Proline [extracellular space] -> ADP [cytosol] + H+ [cytosol] + Phosphate [cytosol] + L-Proline [cytosol]
   Genes: bin_7_metaspades__1_158 or bin_7_metaspades__8_23

57. D-ribose transport via ABC system, EC 3.6.3.17
   ATP [cytosol] + H2O [cytosol] + D-Ribose [extracellular space] -> ADP [cytosol] + H+ [cytosol] + Phosphate [cytosol] + D-Ribose [cytosol]
   Genes: bin_7_metaspades__1_158 or (bin_7_metaspades__4_122 and bin_7_metaspades__4_123)

58. Riboflavin transport in via proton symport
   H+ [extracellular space] + Riboflavin [extracellular space] -> H+ [cytosol] + Riboflavin [cytosol]
   Genes: bin_7_metaspades__21_4

59. Ferredoxin:NAD oxidoreductase ( 2 protons traslocation)
   3 H+ [cytosol] + NAD+ [cytosol] + Ferredoxin (reduced form 4:2) [cytosol] -> NADH [cytosol] + 2 H+ [extracellular space] + Ferredoxin (oxidized form 4:2) [cytosol]
   Genes: bin_7_metaspades__3_139 and bin_7_metaspades__3_140 and bin_7_metaspades__3_141 and bin_7_metaspades__3_143 and bin_7_metaspades__3_144

60. Sulfur diffusion
   Sulfur [extracellular space] <-> Sulfur [cytosol]
   Genes: none (spontaneous)

61. Sucrose transport via PEP:Pyr PTS
   Phosphoenolpyruvate [cytosol] + Sucrose [extracellular space] -> Pyruvate [cytosol] + Sucrose 6-phosphate [cytosol]
   Genes: bin_7_metaspades__3_173

62. Sulfate transport via ABC system, EC 3.6.3.25
   ATP [cytosol] + H2O [cytosol] + Sulfate [extracellular space] -> ADP [cytosol] + H+ [cytosol] + Phosphate [cytosol] + Sulfate [cytosol]
   Genes: bin_7_metaspades__22_7 or bin_7_metaspades__22_8 or bin_7_metaspades__22_9 or (bin_7_metaspades__22_7 and bin_7_metaspades__22_8) or (bin_7_metaspades__22_7 and bin_7_metaspades__22_9) or (bin_7_metaspades__22_8 and bin_7_metaspades__22_9) or (bin_7_metaspades__22_7 and bin_7_metaspades__22_8 and bin_7_metaspades__22_9)

63. Thymine transport inout via proton symport
   H+ [extracellular space] + Thymine [extracellular space] <-> H+ [cytosol] + Thymine [cytosol]

64. Trehalose  transport via ABC system
   ATP [cytosol] + H2O [cytosol] + Trehalose [extracellular space] -> ADP [cytosol] + H+ [cytosol] + Phosphate [cytosol] + Trehalose [cytosol]
   Genes: bin_7_metaspades__4_122 and bin_7_metaspades__4_123

65. Trehalose transport via PEP:Pyr PTS, EC 2.7.1.69
   Phosphoenolpyruvate [cytosol] + Trehalose [extracellular space] -> Pyruvate [cytosol] + Alpha,alpha'-Trehalose 6-phosphate [cytosol]
   Genes: bin_7_metaspades__3_173

66. Thiosulfate transport via ABC system, EC 3.6.3.25
   ATP [cytosol] + H2O [cytosol] + Thiosulfate [extracellular space] -> ADP [cytosol] + H+ [cytosol] + Phosphate [cytosol] + Thiosulfate [cytosol]
   Genes: bin_7_metaspades__22_7 or bin_7_metaspades__22_8 or bin_7_metaspades__22_9 or (bin_7_metaspades__22_7 and bin_7_metaspades__22_8) or (bin_7_metaspades__22_7 and bin_7_metaspades__22_9) or (bin_7_metaspades__22_8 and bin_7_metaspades__22_9) or (bin_7_metaspades__22_7 and bin_7_metaspades__22_8 and bin_7_metaspades__22_9)

67. Tetradecanoate transport via proton symport
   H+ [periplasm] + Tetradecanoate (n-C14:0) [periplasm] -> H+ [cytosol] + Tetradecanoate (n-C14:0) [cytosol]

68. Uracil transport in via proton symport
   H+ [extracellular space] + Uracil [extracellular space] -> H+ [cytosol] + Uracil [cytosol]
   Genes: bin_7_metaspades__1_62

69. L-valine transport via ABC system
   ATP [cytosol] + H2O [cytosol] + L-Valine [extracellular space] -> ADP [cytosol] + H+ [cytosol] + Phosphate [cytosol] + L-Valine [cytosol]
   Genes: (bin_7_metaspades__10_2 and bin_7_metaspades__10_4) or (bin_7_metaspades__10_1 and bin_7_metaspades__10_2 and bin_7_metaspades__10_3 and bin_7_metaspades__10_4 and bin_7_metaspades__10_5)

70. Zinc transport via ABC system, EC 3.6.3.5
   ATP [cytosol] + H2O [cytosol] + Zinc [extracellular space] -> ADP [cytosol] + H+ [cytosol] + Phosphate [cytosol] + Zinc [cytosol]
   Genes: bin_7_metaspades__5_155 or bin_7_metaspades__5_156 or bin_7_metaspades__5_157 or (bin_7_metaspades__3_117 and bin_7_metaspades__5_157)

71. Acetoin transport via ABC system
   ATP [cytosol] + H2O [cytosol] + R Acetoin [extracellular space] -> ADP [cytosol] + H+ [cytosol] + Phosphate [cytosol] + R Acetoin [cytosol]
   Genes: bin_7_metaspades__1_158 and bin_7_metaspades__2_336 and bin_7_metaspades__7_15

72. Acetoin efflux  via ABC system
   ATP [cytosol] + H2O [cytosol] + R Acetoin [cytosol] -> ADP [cytosol] + H+ [cytosol] + Phosphate [cytosol] + R Acetoin [extracellular space]
   Genes: bin_7_metaspades__1_158 and bin_7_metaspades__2_336 and bin_7_metaspades__7_15

Subsystem: Transport